SRR9205993.asm1 (Gibbons-Lab/2021_microbiome_course_data): Sterol Biosynthesis
Organism: an organism or community that the file does not name
4 reactions and 1 gene.
The model file names no subsystems; reactions are grouped by the subsystem or pathway that their identifiers have in BiGG, VMH, KEGG or MetaCyc, so a group may be only a fragment of its pathway.

reaction | equation | compartment | EC | gene rule | PMID
HMGCOAR: Hydroxymethylglutaryl CoA reductase | CoA + R Mevalonate + 2 NADP+ <-> 2 H+ + Hydroxymethylglutaryl CoA + 2 NADPH | cytosol | 1.1.1.34 | - | -
MEVK1: Mevalonate kinase  atp | ATP + R Mevalonate -> R 5 Phosphomevalonate + ADP + H+ | cytosol | 2.7.1.36 | k141_6_12 | -
PMEVK: Phosphomevalonate kinase | R 5 Phosphomevalonate + ATP -> R 5 Diphosphomevalonate + ADP | cytosol | 2.7.4.2 | - | -
DPMVD: Diphosphomevalonate decarboxylase | R 5 Diphosphomevalonate + ATP -> ADP + CO2 + Isopentenyl diphosphate + Phosphate | cytosol | 4.1.1.33 | - | -